Genome-scale model of Yarrowia lipolytica W29 (Wheeldon-Lab/iyali26_gem): Transport, ER to ER membrane
Organism: Yarrowia lipolytica
4 reactions.

- lignoceric acid [endosomal membrane] ⇌ lignoceric acid [endoplasmic reticulum]. lignoceric acid transport, ER membrane-ER, no gene assigned.
- cerotic acid [endosomal membrane] ⇌ cerotic acid [endoplasmic reticulum]. cerotic acid transport, ER membrane-ER, no gene assigned.
- ergosterol [endoplasmic reticulum] ⇌ ergosterol [endosomal membrane]. ergosterol transport, ER-ER membrane, no gene assigned.
- phosphate [endoplasmic reticulum] → phosphate [endosomal membrane]. phosphate transport, ER-ER membrane, no gene assigned.